One subsystem of KBase model GCF_000010785.1, a genome-scale metabolic model of Hydrogenobacter thermophilus TK-6: 14 reactions and 28 genes.
The model file names no subsystems; reactions are grouped by the subsystem or pathway that their identifiers have in BiGG, VMH, KEGG or MetaCyc, so a group may be only a fragment of its pathway.

1. hydrogenase (ubiquinone-8: 2 protons), EC 1.18.99.1
   2 H+ [cytosol] + H2 [cytosol] + Ubiquinone-8 [cytosol] -> 2 H+ [extracellular space] + Ubiquinol-8 [cytosol]
   Genes: (HTH_RS00485 and HTH_RS02295 and HTH_RS05100 and HTH_RS05105 and HTH_RS02300 and HTH_RS05055) or (HTH_RS05805 and HTH_RS05815 and HTH_RS05095 and HTH_RS05800)

2. succinate dehyrdogenase
   FADH2 + Ubiquinone-8 -> FAD + H+ + Ubiquinol-8  (cytosol)
   Genes: HTH_RS07170 and HTH_RS05560 and HTH_RS04950

3. formate dehydrogenase (quinone-8: 2 protons), EC 1.2.2.1
   Formate [cytosol] + 3 H+ [cytosol] + Ubiquinone-8 [cytosol] -> CO2 [cytosol] + 2 H+ [extracellular space] + Ubiquinol-8 [cytosol]
   Genes: HTH_RS04665 and HTH_RS04650 and HTH_RS04655

4. Nitrate reductase (Ubiquinol-8), EC 1.7.99.4
   2 H+ [cytosol] + Nitrate [cytosol] + Ubiquinol-8 [cytosol] -> H2O [cytosol] + 2 H+ [extracellular space] + Nitrite [cytosol] + Ubiquinone-8 [cytosol]
   Genes: HTH_RS05580 or (HTH_RS08630 and HTH_RS08635)

5. Nitrate reductase (Menaquinol-8)
   2 H+ [cytosol] + Nitrate [cytosol] + Menaquinol 8 [cytosol] <-> H2O [cytosol] + 2 H+ [extracellular space] + Nitrite [cytosol] + Menaquinone 8 [cytosol]
   Genes: HTH_RS05610 or HTH_RS05580 or (HTH_RS08630 and HTH_RS08635)

6. Trimethylamine N-oxide reductase (menaquinol 8)
   H+ + (CH3)3NO + Menaquinol 8 <-> H2O + (CH3)3N + Menaquinone 8  (cytosol)
   Genes: HTH_RS08750 and HTH_RS08745 and HTH_RS08775

7. Trimethylamine N-oxide reductase (demethylmenaquinol 8)
   H+ + (CH3)3NO + 2-Demethylmenaquinol 8 <-> H2O + (CH3)3N + 2-Demethylmenaquinone 8  (cytosol)
   Genes: HTH_RS08750 and HTH_RS08745 and HTH_RS08775

8. quinone reductase, EC 1.6.5.2, 1.6.5.3
   NADH + H+ + 2-Demethylmenaquinone 8 -> NAD + 2-Demethylmenaquinol 8  (cytosol)
   Genes: HTH_RS09455 or HTH_RS05535

9. Dimethyl sulfoxide reductase (Demethylmenaquinol 8)
   DMSO + 2-Demethylmenaquinol 8 <-> H2O + Methyl sulfide + 2-Demethylmenaquinone 8  (cytosol)
   Genes: HTH_RS08750 and HTH_RS08745 and HTH_RS08775

10. Dimethyl sulfoxide reductase (Menaquinol 8)
   DMSO + Menaquinol 8 <-> H2O + Methyl sulfide + Menaquinone 8  (cytosol)
   Genes: HTH_RS08750 and HTH_RS08745 and HTH_RS08775

11. NADH dehydrogenase (menaquinone-8 & 0 protons), EC 1.6.5.3
   NADH + H+ + Menaquinone 8 -> NAD + Menaquinol 8  (cytosol)
   Genes: HTH_RS09455 or HTH_RS05535

12. cytochrome oxidase bd (menaquinol-8: 2 protons)
   0.5 O2 [cytosol] + 2 H+ [cytosol] + Menaquinol 8 [cytosol] -> H2O [cytosol] + 2 H+ [extracellular space] + Menaquinone 8 [cytosol]
   Genes: HTH_RS06730 or (HTH_RS04090 and HTH_RS06735)

13. Hydrogenase (menaquinone8: 2 protons), EC 1.18.99.1
   2 H+ [cytosol] + H2 [cytosol] + Menaquinone 8 [cytosol] -> 2 H+ [extracellular space] + Menaquinol 8 [cytosol]
   Genes: HTH_RS00485 and HTH_RS02295 and HTH_RS05100 and HTH_RS05105 and HTH_RS02300 and HTH_RS05055

14. Hydrogenase (Demethylmenaquinone-8: 2 protons), EC 1.18.99.1
   2 H+ [cytosol] + H2 [cytosol] + 2-Demethylmenaquinone 8 [cytosol] -> 2 H+ [extracellular space] + 2-Demethylmenaquinol 8 [cytosol]
   Genes: HTH_RS00485 and HTH_RS02295 and HTH_RS05100 and HTH_RS05105 and HTH_RS02300 and HTH_RS05055

Subsystem: Oxidative Phosphorylation